A KEGG organism pathway
Organism: Halobacterium sp. GSL-19 (Prokaryotes > Archaea > Methanobacteriota > Halobacterium)
Projected from a reference pathway through KEGG orthologs, so not all of it need apply to this organism.

Reactions:
Acetyl-CoA <=> Acetoacetyl-CoA. 2 Acetyl-CoA <=> CoA + Acetoacetyl-CoA (R00238, EC 2.3.1.9). Catalysed by acetyl-CoA C-acetyltransferase: JT689_04090, JT689_05070.
Acetoacetyl-CoA + Acetyl-CoA => (S)-3-Hydroxy-3-methylglutaryl-CoA. (S)-3-Hydroxy-3-methylglutaryl-CoA + CoA <=> Acetyl-CoA + H2O + Acetoacetyl-CoA (R01978, EC 2.3.3.10). Catalysed by hydroxymethylglutaryl-CoA synthase: JT689_07860.
4-Aminobutanoate <=> Succinate semialdehyde. 4-Aminobutanoate + 2-Oxoglutarate <=> Succinate semialdehyde + L-Glutamate (R01648, EC 2.6.1.19). Catalysed by 4-aminobutyrate aminotransferase: JT689_07520.
Succinate <=> Fumarate. Quinone + Succinate <=> Hydroquinone + Fumarate (R02164, EC 1.3.5.1). Catalysed by succinate dehydrogenase flavoprotein subunit: JT689_06650; succinate dehydrogenase iron-sulfur subunit: JT689_06655; succinate dehydrogenase cytochrome b subunit: sdhC (JT689_06665); succinate dehydrogenase membrane anchor subunit: JT689_06660.
Pyruvate => Acetyl-CoA. 2 Reduced ferredoxin + Acetyl-CoA + CO2 + 2 H+ <=> 2 Oxidized ferredoxin + Pyruvate + CoA (R01196, EC 1.2.7.1, 1.2.7.11). Catalysed by pyruvate ferredoxin oxidoreductase alpha subunit: JT689_05910; pyruvate ferredoxin oxidoreductase beta subunit: JT689_05905; 2-oxoglutarate/2-oxoacid ferredoxin oxidoreductase subunit alpha: JT689_03265; 2-oxoglutarate/2-oxoacid ferredoxin oxidoreductase subunit beta: JT689_03260.
Crotonoyl-CoA <=> (S)-3-Hydroxybutanoyl-CoA. (S)-3-Hydroxybutanoyl-CoA <=> Crotonoyl-CoA + H2O (R03026, EC 4.2.1.150). Catalysed by short-chain-enoyl-CoA hydratase: JT689_03080.
(S)-3-Hydroxybutanoyl-CoA <=> Acetoacetyl-CoA. (S)-3-Hydroxybutanoyl-CoA + NADP+ <=> Acetoacetyl-CoA + NADPH + H+ (R01976, EC 1.1.1.157). Catalysed by 3-hydroxybutyryl-CoA dehydrogenase: JT689_04110.
Succinyl-CoA <=> Succinate. Succinyl-CoA + Acetate <=> Acetyl-CoA + Succinate (R10343, EC 2.8.3.18). Catalysed by succinyl-CoA:acetate CoA-transferase: JT689_10600.

This pathway is Butanoate metabolism - Halobacterium sp. GSL-19.
KEGG pathway hags00650
Class: Metabolism > Carbohydrate metabolism
